Glutathione metabolism in Bradyrhizobium japonicum (strain USDA 110)
Subsystem of Path2Models BMID000000140454, a genome-scale metabolic model of Bradyrhizobium japonicum (strain USDA 110). It holds 17 reactions and 49 genes.
The model assigns no subsystems; reactions are grouped by the KEGG pathway of their KEGG reaction, so a group may be only a fragment of its pathway. Arrows are two-way because the pipeline did not curate directions.

reaction | equation | compartment | EC | gene rule | PMID
MNXR2456_i: D-glucose-6-phosphate:NADP+ 1-oxidoreductase | H(+) + 6-O-phosphono-D-glucono-1,5-lactone + NADPH <=> NADP(+) + beta-D-glucose 6-phosphate(2-) | intracellular | 1.1.1.49 | blr6760 or MetaCyc_GJEJ_6811_MONOMER | -
MNXR2793_i: 6-phospho-D-gluconate:NADP+ 2-oxidoreductase (decarboxylating) | CO(2) + D-ribulose 5-phosphate(2-) + NADPH <=> 6-phosphonatooxy-D-gluconate + NADP(+) | intracellular | 1.1.1.-, 1.1.1.44 | blr6759 or MetaCyc_GJEJ_6810_MONOMER | -
MNXR31729_i: Isocitrate:NADP+ oxidoreductase (decarboxylating) | CO(2) + 2-oxoglutarate + NADPH <=> NADP(+) + isocitrate(3-) | intracellular | 1.1.1.42 | blr5747 | -
MNXR2826_i: glutathione:NADP+ oxidoreductase | H(+) + glutathione disulfide(2-) + NADPH <=> NADP(+) + 2 glutathione | intracellular | 1.6.4.2, 1.8.1.7 | blr3757 or MetaCyc_GJEJ_3781_MONOMER | -
MNXR2828_i: glutathione:hydrogen-peroxide oxidoreductase | hydrogen peroxide + 2 glutathione <=> glutathione disulfide(2-) + 2 H2O | intracellular | 1.11.1.9 | bll4149 or bll6732 or MetaCyc_GJEJ_4175_MONOMER or MetaCyc_GJEJ_6783_MONOMER | -
MNXR59453_i: glutathione:lipid-hydroperoxide oxidoreductase | lipid + glutathione disulfide(2-) + 2 H2O <=> alkyl hydroperoxide + 2 glutathione | intracellular | 1.11.1.12 | MetaCyc_GJEJ_6783_MONOMER | -
MNXR2832_i: gamma-L-glutamyl-L-cysteine:glycine ligase (ADP-forming) | H(+) + glutathione + ADP + phosphate <=> glycine + ATP + L-gamma-glutamyl-L-cysteinate(1-) | intracellular | 6.3.2.3 | bll0668 or MetaCyc_GJEJ_1174_MONOMER or MetaCyc_GJEJ_674_MONOMER | -
MNXR32879_i: L-glutamate:L-cysteine gamma-ligase (ADP-forming) | H(+) + L-gamma-glutamyl-L-cysteinate(1-) + ADP + phosphate <=> ATP + L-cysteine zwitterion + L-glutamate | intracellular | 6.3.2.2 | blr1164 or MetaCyc_GJEJ_1174_MONOMER | -
MNXR718_i: L-cysteinylglycine dipeptidase | H2O + L-cysteinylglycine <=> glycine + L-cysteine zwitterion | intracellular | 3.4.11.1, 3.4.11.2, 3.4.11.23, 3.4.13.-, 3.4.13.18, 3.4.13.3 | bll1431 or blr4108 | -
MNXR15854_i: R04951 | H2O + R-S-Cysteinylglycine <=> S-alkyl-L-cysteine + glycine | intracellular | 3.4.11.1, 3.4.11.2, 3.4.11.23, 3.4.13.- | bll1431 or blr4108 | -
MNXR48635_i: (5-Glutamyl)-peptide:amino-acid 5-glutamyltransferase | H2O + R-S-Glutathione <=> H(+) + R-S-Cysteinylglycine + L-glutamate | intracellular | 2.3.2.2 | bll2872 or bll8231 or blr0583 or blr2404 or blr7156 | -
MNXR31648_i: glutathione gamma-glutamylaminopeptidase | H2O + glutathione <=> L-cysteinylglycine + L-glutamate | intracellular | 2.3.2.2, 3.4.11.4, 3.4.19.13 | bll2872 or bll8231 or blr0583 or blr2404 or blr7156 | -
MNXR54737_i: glutathione:L-amino-acid 5-glutamyltransferase | H(+) + an L-amino acid + glutathione <=> 5-L-glutamyl amino acid + L-cysteinylglycine | intracellular | 2.3.2.2 | bll2872 or bll8231 or blr0583 or blr2404 or blr7156 or MetaCyc_GJEJ_588_MONOMER or MetaCyc_GJEJ_2896_MONOMER or MetaCyc_GJEJ_7209_MONOMER or MetaCyc_GJEJ_2426_MONOMER or MetaCyc_GJEJ_8289_MONOMER | -
MNXR54280_i: (5-L-Glutamyl)-L-amino-acid 5-glutamyltransferase (cyclizing) | H(+) + an L-amino acid + 5-oxo-L-prolinate <=> 5-L-glutamyl amino acid | intracellular | 2.3.2.4 | - | -
MNXR33124_i: 5-oxo-L-proline amidohydrolase (ATP-hydrolysing) | 2 H2O + ATP + 5-oxo-L-prolinate <=> H(+) + ADP + L-glutamate + phosphate | intracellular | 3.5.2.9 | - | -
MNXR51629_i: RX:glutathione R-transferase | hexyl group + R-S-Glutathione <=> glutathione + RX | intracellular | 2.5.1.18 | bll0585 or bll0715 or bll0773 or bll1162 or bll2508 or bll5167 or bll5607 or bll5800 or bll6702 or bll7404 or bll7859 or bll8133 or blr2503 or blr4031 or blr4332 or blr5350 or blr6664 or blr7418 | -
MNXR3986_i: L-ornithine carboxy-lyase (putrescine-forming) | H(+) + L-ornithinium(1+) <=> putrescine + CO(2) | intracellular | 4.1.1.17 | bll3177 or blr7759 or MetaCyc_GJEJ_3201_MONOMER or MetaCyc_GJEJ_7815_MONOMER | -